One subsystem of KBase model GCF_001040945.1, a genome-scale metabolic model of Herbaspirillum seropedicae: 15 reactions and 28 genes.
The model file names no subsystems; reactions are grouped by the subsystem or pathway that their identifiers have in BiGG, VMH, KEGG or MetaCyc, so a group may be only a fragment of its pathway.

1. ATP:D-ribose 5-phosphotransferase, EC 2.7.1.15
   ATP + D-Ribose ⇌ ADP + H+ + ribose-5-phosphate  (cytosol)
   Genes: rbsK [ACP92_RS05080] and rbsK [ACP92_RS11465]
   KEGG R01051

2. D-ribose-5-phosphate aldose-ketose-isomerase, EC 5.3.1.6
   ribose-5-phosphate ⇌ D-Ribulose5-phosphate  (cytosol)
   Genes: rpiA [ACP92_RS17285]
   KEGG R01056

3. D-Ribulose-5-phosphate 3-epimerase, EC 5.1.3.1
   D-Ribulose5-phosphate ⇌ D-Xylulose5-phosphate  (cytosol)
   Genes: rpe [ACP92_RS19375]
   KEGG R01529

4. Sedoheptulose-7-phosphate:D-glyceraldehyde-3-phosphate glycolaldehyde transferase, EC 2.2.1.1
   Glyceraldehyde3-phosphate + Sedoheptulose7-phosphate ⇌ ribose-5-phosphate + D-Xylulose5-phosphate  (cytosol)
   Genes: (tkt [ACP92_RS07080] and tkt [ACP92_RS02510]) or (ACP92_RS05515 and ACP92_RS01505) or (ACP92_RS05520 and ACP92_RS01500)
   KEGG R01641

5. ATP:D-ribose-5-phosphate diphosphotransferase, EC 2.7.6.1
   ATP + ribose-5-phosphate ⇌ AMP + H+ + PRPP  (cytosol)
   Genes: ACP92_RS19520
   KEGG R01049

6. ATP:2-dehydro-3-deoxy-D-gluconate 6-phosphotransferase, EC 2.7.1.178, 2.7.1.45
   ATP + 2-keto-3-deoxygluconate ⇌ ADP + H+ + 2-Keto-3-deoxy-6-phosphogluconate  (cytosol)
   Genes: ACP92_RS08680
   KEGG R01541

7. 2-dehydro-3-deoxy-D-gluconate-6-phosphate D-glyceraldehyde-3-phosphate-lyase, EC 4.1.2.-, 4.1.2.14
   2-Keto-3-deoxy-6-phosphogluconate ⇌ Pyruvate + Glyceraldehyde3-phosphate  (cytosol)
   Genes: ACP92_RS05495
   KEGG R05605

8. sedoheptulose-7-phosphate:D-glyceraldehyde-3-phosphate glyceronetransferase, EC 2.2.1.2
   Glyceraldehyde3-phosphate + Sedoheptulose7-phosphate ⇌ D-fructose-6-phosphate + D-Erythrose4-phosphate  (cytosol)
   Genes: tal [ACP92_RS05470]
   KEGG R08575

9. 2-deoxy-D-ribose-5-phosphate acetaldehyde-lyase (D-glyceraldehyde-3-phosphate-forming), EC 4.1.2.4
   deoxyribose-5-phosphate ⇌ Acetaldehyde + Glyceraldehyde3-phosphate  (cytosol)
   Genes: deoC [ACP92_RS05095]
   KEGG R01066

10. Deoxyribokinase, EC 2.7.1.15
   ADP + H+ + deoxyribose-5-phosphate ⇌ ATP + Thyminose  (cytosol)
   Genes: rbsK [ACP92_RS05080] and rbsK [ACP92_RS11465]
   KEGG R02750

11. beta-D-Glucose-6-phosphate:NADP+ 1-oxoreductase, EC 1.1.1.49
   NADP + beta-D-Glucose 6-phosphate ⇌ NADPH + H+ + 6-phospho-D-glucono-1-5-lactone  (cytosol)
   Genes: zwf [ACP92_RS05480]
   KEGG R02736

12. D-Glucono-1,5-lactone lactonohydrolase, EC 3.1.1.17
   H2O + Gluconolactone → H+ + GLCN  (cytosol)
   Genes: ACP92_RS19320 and ACP92_RS22215 and ACP92_RS20040
   KEGG R01519

13. D-Gluconate:(acceptor) 2-oxidoreductase, EC 1.1.99.3
   FAD + H+ + GLCN ⇌ 2-Dehydro-D-gluconate + FADH2  (cytosol)
   Genes: (ACP92_RS16710 and ACP92_RS22335 and ACP92_RS22755) or (ACP92_RS22750 and ACP92_RS16715 and ACP92_RS22330) or (ACP92_RS16705 and ACP92_RS22340 and ACP92_RS22760)
   KEGG R01741

14. ATP:D-Gluconate 6-phosphotransferase, EC 2.7.1.12
   ATP + GLCN ⇌ ADP + H+ + 6-Phospho-D-gluconate  (cytosol)
   Genes: gntK [ACP92_RS05445]
   KEGG R01737

15. 6-Phospho-D-gluconate hydro-lyase(2-dehydro-3-deoxy-6-phospho-D-gluconate-forming), EC 4.2.1.12
   6-Phospho-D-gluconate → H2O + 2-Keto-3-deoxy-6-phosphogluconate  (cytosol)
   Genes: edd [ACP92_RS05490]
   KEGG R02036

Genes: ACP92_RS05495, rpiA, rbsK, edd, ACP92_RS08680, rpe, tal, deoC, ACP92_RS19520, ACP92_RS16710, ACP92_RS22335, ACP92_RS22755, ACP92_RS22750, ACP92_RS16715, ACP92_RS22330, ACP92_RS16705, ACP92_RS22340, ACP92_RS22760, tkt, ACP92_RS05515, ACP92_RS01505, ACP92_RS05520, ACP92_RS01500, gntK, zwf, ACP92_RS19320, ACP92_RS22215, ACP92_RS20040

Subsystem: Pentose phosphate pathway